A KEGG organism pathway
Organism: Microbulbifer celer (Prokaryotes > Bacteria > other Gammaproteobacteria > Microbulbifer)
Genes are placed on KEGG's reference pathway by orthology. The organism may not use every step.

Reaction sequence 1
1. beta-D-Glucose 6-phosphate => D-Glucono-1,5-lactone 6-phosphate. beta-D-Glucose 6-phosphate + NADP+ <=> D-Glucono-1,5-lactone 6-phosphate + NADPH + H+ (R02736, EC 1.1.1.363, 1.1.1.49). Catalysed by glucose-6-phosphate 1-dehydrogenase: zwf (LPW13_02450). Alternatively: beta-D-Glucose 6-phosphate + NAD+ <=> D-Glucono-1,5-lactone 6-phosphate + NADH + H+ (R10907, EC 1.1.1.363). Catalysed by glucose-6-phosphate 1-dehydrogenase: zwf.
2. D-Glucono-1,5-lactone 6-phosphate => 6-Phospho-D-gluconate. D-Glucono-1,5-lactone 6-phosphate + H2O <=> 6-Phospho-D-gluconate (R02035, EC 3.1.1.31). Catalysed by 6-phosphogluconolactonase: pgl (LPW13_02455).
3. 6-Phospho-D-gluconate => D-Ribulose 5-phosphate. 6-Phospho-D-gluconate + NADP+ <=> D-Ribulose 5-phosphate + CO2 + NADPH + H+ (R01528, EC 1.1.1.44). Catalysed by 6-phosphogluconate dehydrogenase: gndA (LPW13_05360). Alternatively: 6-Phospho-D-gluconate + NAD+ <=> D-Ribulose 5-phosphate + CO2 + NADH + H+ (R10221, EC 1.1.1.343). Catalysed by 6-phosphogluconate dehydrogenase: gndA.
4. D-Ribulose 5-phosphate <=> D-Xylulose 5-phosphate (R01529, EC 5.1.3.1). Catalysed by ribulose-phosphate 3-epimerase: rpe (LPW13_17880).
5. From the product of step 3: D-Ribulose 5-phosphate <=> D-Ribose 5-phosphate. D-Ribose 5-phosphate <=> D-Ribulose 5-phosphate (R01056, EC 5.3.1.6). Catalysed by ribose 5-phosphate isomerase A: rpiA (LPW13_13625); ribose 5-phosphate isomerase B: LPW13_10545.
6. D-Ribose 5-phosphate + D-Xylulose 5-phosphate <=> Sedoheptulose 7-phosphate + D-Glyceraldehyde 3-phosphate. Sedoheptulose 7-phosphate + D-Glyceraldehyde 3-phosphate <=> D-Ribose 5-phosphate + D-Xylulose 5-phosphate (R01641, EC 2.2.1.1). Catalysed by transketolase: tkt (LPW13_14180).
7. Sedoheptulose 7-phosphate + D-Glyceraldehyde 3-phosphate <=> D-Erythrose 4-phosphate + D-Fructose 6-phosphate (R08575, EC 2.2.1.2). Catalysed by transaldolase: tal (LPW13_01770), tal (LPW13_17575).
8. D-Erythrose 4-phosphate + D-Xylulose 5-phosphate <=> D-Fructose 6-phosphate + D-Glyceraldehyde 3-phosphate. D-Fructose 6-phosphate + D-Glyceraldehyde 3-phosphate <=> D-Erythrose 4-phosphate + D-Xylulose 5-phosphate (R01067, EC 2.2.1.1). Catalysed by transketolase: tkt.
9. D-Fructose 6-phosphate <=> alpha-D-Glucose 6-phosphate. alpha-D-Glucose 6-phosphate <=> D-Fructose 6-phosphate (R13199, EC 5.3.1.9). Catalysed by glucose-6-phosphate isomerase: pgi (LPW13_10055).
10. alpha-D-Glucose 6-phosphate <=> beta-D-Glucose 6-phosphate (R02739, EC 5.3.1.9). Catalysed by glucose-6-phosphate isomerase: pgi.

Reaction sequence 2
1. alpha-D-Glucose => alpha-D-Glucose 6-phosphate. ATP + alpha-D-Glucose <=> ADP + alpha-D-Glucose 6-phosphate (R01786, EC 2.7.1.2). Catalysed by glucokinase: glk (LPW13_13030).
2. alpha-D-Glucose 6-phosphate <=> D-Fructose 6-phosphate. Reaction R13199 (pgi), as in step 9 of reaction sequence 1.
3. D-Fructose 6-phosphate => D-Fructose 1,6-bisphosphate. ATP + D-Fructose 6-phosphate <=> ADP + D-Fructose 1,6-bisphosphate (R00756, EC 2.7.1.11). Catalysed by ATP-dependent phosphofructokinase / diphosphate-dependent phosphofructokinase: LPW13_10515.
4. D-Fructose 1,6-bisphosphate <=> Glycerone phosphate + D-Glyceraldehyde 3-phosphate (R01068, EC 4.1.2.13). Catalysed by fructose-bisphosphate aldolase, class II: fba (LPW13_14025).
5. Glycerone phosphate <=> D-Glyceraldehyde 3-phosphate. D-Glyceraldehyde 3-phosphate <=> Glycerone phosphate (R01015, EC 5.3.1.1). Catalysed by triosephosphate isomerase (TIM): tpiA (LPW13_01355).
6. D-Glyceraldehyde 3-phosphate <=> 3-Phospho-D-glyceroyl phosphate. D-Glyceraldehyde 3-phosphate + Orthophosphate + NAD+ <=> 3-Phospho-D-glyceroyl phosphate + NADH + H+ (R01061, EC 1.2.1.12). Catalysed by glyceraldehyde 3-phosphate dehydrogenase (phosphorylating): gap (LPW13_02465), LPW13_07865.
7. 3-Phospho-D-glyceroyl phosphate <=> 3-Phospho-D-glycerate. ATP + 3-Phospho-D-glycerate <=> ADP + 3-Phospho-D-glyceroyl phosphate (R01512, EC 2.7.2.3). Catalysed by phosphoglycerate kinase: LPW13_14030.
8. 3-Phospho-D-glycerate <=> 2-Phospho-D-glycerate. 2-Phospho-D-glycerate <=> 3-Phospho-D-glycerate (R01518, EC 5.4.2.12). Catalysed by 2,3-bisphosphoglycerate-independent phosphoglycerate mutase: gpmI (LPW13_16990).
9. 2-Phospho-D-glycerate <=> Phosphoenolpyruvate. 2-Phospho-D-glycerate <=> Phosphoenolpyruvate + H2O (R00658, EC 4.2.1.11). Catalysed by enolase 1/2/3: eno (LPW13_09415).
10. Phosphoenolpyruvate => Pyruvate. ATP + Pyruvate <=> ADP + Phosphoenolpyruvate (R00200, EC 2.7.1.40). Catalysed by pyruvate kinase: pyk (LPW13_01475), pyk (LPW13_02470).

Reaction sequence 3
1. Acetyl-CoA + Oxaloacetate <=> Citrate. Citrate + CoA <=> Acetyl-CoA + H2O + Oxaloacetate (R00351, EC 2.3.3.1, 2.3.3.5). Catalysed by citrate synthase: gltA (LPW13_03370); 2-methylcitrate synthase: prpC (LPW13_07760).
2. Citrate => Isocitrate. Citrate <=> cis-Aconitate + H2O (R01325, EC 4.2.1.3). Catalysed by aconitate hydratase: LPW13_12460; aconitate hydratase 2 / 2-methylisocitrate dehydratase: acnB (LPW13_08265). Then: Isocitrate <=> cis-Aconitate + H2O (R01900, EC 4.2.1.3). Catalysed by aconitate hydratase: LPW13_12460; aconitate hydratase 2 / 2-methylisocitrate dehydratase: acnB. Alternatively: Citrate <=> Isocitrate (R01324, EC 4.2.1.3). Catalysed by aconitate hydratase: LPW13_12460; aconitate hydratase 2 / 2-methylisocitrate dehydratase: acnB.
3. Isocitrate => 2-Oxoglutarate. Isocitrate + NADP+ <=> Oxalosuccinate + NADPH + H+ (R01899, EC 1.1.1.42). Catalysed by isocitrate dehydrogenase: icd (LPW13_07075). Then: Oxalosuccinate <=> 2-Oxoglutarate + CO2 (R00268, EC 1.1.1.42). Catalysed by isocitrate dehydrogenase: icd. Alternatively: Isocitrate + NADP+ <=> 2-Oxoglutarate + CO2 + NADPH + H+ (R00267, EC 1.1.1.42). Catalysed by isocitrate dehydrogenase: icd.
4. 2-Oxoglutarate + Enzyme N6-(lipoyl)lysine => [Dihydrolipoyllysine-residue succinyltransferase] S-succinyldihydrolipoyllysine. 2-Oxoglutarate + Thiamin diphosphate <=> 3-Carboxy-1-hydroxypropyl-ThPP + CO2 (R00621, EC 1.2.4.2). Catalysed by 2-oxoglutarate dehydrogenase E1 component: LPW13_03395. Then: 3-Carboxy-1-hydroxypropyl-ThPP + Enzyme N6-(lipoyl)lysine <=> [Dihydrolipoyllysine-residue succinyltransferase] S-succinyldihydrolipoyllysine + Thiamin diphosphate (R03316, EC 1.2.4.2). Catalysed by 2-oxoglutarate dehydrogenase E1 component: LPW13_03395. Alternatively: 2-Oxoglutarate + Enzyme N6-(lipoyl)lysine <=> [Dihydrolipoyllysine-residue succinyltransferase] S-succinyldihydrolipoyllysine + CO2 (R01700, EC 1.2.4.2). Catalysed by 2-oxoglutarate dehydrogenase E1 component: LPW13_03395.
5. [Dihydrolipoyllysine-residue succinyltransferase] S-succinyldihydrolipoyllysine => Succinyl-CoA + Enzyme N6-(dihydrolipoyl)lysine. Succinyl-CoA + Enzyme N6-(dihydrolipoyl)lysine <=> CoA + [Dihydrolipoyllysine-residue succinyltransferase] S-succinyldihydrolipoyllysine (R02570, EC 2.3.1.61). Catalysed by 2-oxoglutarate dehydrogenase E2 component (dihydrolipoamide succinyltransferase): odhB (LPW13_03400).
6. Enzyme N6-(dihydrolipoyl)lysine => Enzyme N6-(lipoyl)lysine. Enzyme N6-(dihydrolipoyl)lysine + NAD+ <=> Enzyme N6-(lipoyl)lysine + NADH + H+ (R07618, EC 1.8.1.4). Catalysed by dihydrolipoyl dehydrogenase: lpdA (LPW13_03405).
7. Succinyl-CoA <=> Succinate. ATP + Succinate + CoA <=> ADP + Orthophosphate + Succinyl-CoA (R00405, EC 6.2.1.5). Catalysed by succinyl-CoA synthetase alpha subunit: sucD (LPW13_03415); succinyl-CoA synthetase beta subunit: sucC (LPW13_03410).
8. Succinate <=> Fumarate. Quinone + Succinate <=> Hydroquinone + Fumarate (R02164, EC 1.3.5.1). Catalysed by succinate dehydrogenase flavoprotein subunit: sdhA (LPW13_03385); succinate dehydrogenase iron-sulfur subunit: LPW13_03390; succinate dehydrogenase cytochrome b subunit: sdhC (LPW13_03375); succinate dehydrogenase membrane anchor subunit: sdhD (LPW13_03380).
9. Fumarate <=> (S)-Malate. (S)-Malate <=> Fumarate + H2O (R01082, EC 4.2.1.2). Catalysed by fumarate hydratase, class I: LPW13_09595; fumarate hydratase, class II: LPW13_08675.
10. (S)-Malate <=> Oxaloacetate. (S)-Malate + NAD+ <=> Oxaloacetate + NADH + H+ (R00342, EC 1.1.1.37). Catalysed by malate dehydrogenase: LPW13_06870.

Reaction sequence 4
1. Oxaloacetate + Propanoyl-CoA <=> 2-Methylcitrate. 2-Methylcitrate + CoA <=> Propanoyl-CoA + Oxaloacetate + H2O (R00931, EC 2.3.3.5). Catalysed by 2-methylcitrate synthase: prpC.
2. 2-Methylcitrate => 2-Methyl-trans-aconitate. 2-Methylcitrate <=> 2-Methyl-trans-aconitate + H2O (R11263, EC 4.2.1.117). Catalysed by 2-methylcitrate dehydratase (2-methyl-trans-aconitate forming): acnD (LPW13_07755).
3. 2-Methyl-trans-aconitate <=> (Z)-But-2-ene-1,2,3-tricarboxylate (R11264, EC 5.3.3.-). Catalysed by 2-methylaconitate isomerase: prpF (LPW13_07750).
  Alternative to steps 2-3: 2-Methylcitrate => (Z)-But-2-ene-1,2,3-tricarboxylate. 2-Methylcitrate <=> (Z)-But-2-ene-1,2,3-tricarboxylate + H2O (R04424, EC 4.2.1.79). Catalysed by 2-methylcitrate dehydratase: LPW13_07570.
4. (Z)-But-2-ene-1,2,3-tricarboxylate <=> (2S,3R)-3-Hydroxybutane-1,2,3-tricarboxylate. (2S,3R)-3-Hydroxybutane-1,2,3-tricarboxylate <=> (Z)-But-2-ene-1,2,3-tricarboxylate + H2O (R04425, EC 4.2.1.99). Catalysed by aconitate hydratase 2 / 2-methylisocitrate dehydratase: acnB.
5. (2S,3R)-3-Hydroxybutane-1,2,3-tricarboxylate <=> Succinate. (2S,3R)-3-Hydroxybutane-1,2,3-tricarboxylate <=> Pyruvate + Succinate (R00409, EC 4.1.3.30). Catalysed by isocitrate/methylisocitrate lyase: LPW13_07000; methylisocitrate lyase: prpB (LPW13_07765).
6. Succinate <=> Fumarate. Reaction R02164 (sdhA, LPW13_03390, sdhC, sdhD), as in step 8 of reaction sequence 3.
7. Fumarate <=> (S)-Malate. Reaction R01082 (LPW13_09595, LPW13_08675), as in step 9 of reaction sequence 3.
8. (S)-Malate <=> Oxaloacetate. Reaction R00342 (LPW13_06870), as in step 10 of reaction sequence 3.

Reaction sequence 5
1. Acetyl-CoA + Oxaloacetate <=> Citrate. Reaction R00351 (gltA, prpC), as in step 1 of reaction sequence 3.
2. Citrate => cis-Aconitate. Reaction R01325 (LPW13_12460, acnB), as in step 2 of reaction sequence 3.
3. cis-Aconitate => Isocitrate. Reaction R01900 (LPW13_12460, acnB), as in step 2 of reaction sequence 3.
4. Isocitrate => Glyoxylate. Isocitrate <=> Succinate + Glyoxylate (R00479, EC 4.1.3.1). Catalysed by isocitrate/methylisocitrate lyase: LPW13_07000.
5. Acetyl-CoA + Glyoxylate <=> (S)-Malate. (S)-Malate + CoA <=> Acetyl-CoA + H2O + Glyoxylate (R00472, EC 2.3.3.9). Catalysed by malate synthase: LPW13_07010.
6. (S)-Malate <=> Oxaloacetate. Reaction R00342 (LPW13_06870), as in step 10 of reaction sequence 3.

Reaction sequence 6
1. beta-D-Glucose 6-phosphate => D-Glucono-1,5-lactone 6-phosphate. Reaction R02736 (zwf), as in step 1 of reaction sequence 1.
2. D-Glucono-1,5-lactone 6-phosphate => 6-Phospho-D-gluconate. Reaction R02035 (pgl), as in step 2 of reaction sequence 1.
3. 6-Phospho-D-gluconate => 2-Dehydro-3-deoxy-6-phospho-D-gluconate. 6-Phospho-D-gluconate <=> 2-Dehydro-3-deoxy-6-phospho-D-gluconate + H2O (R02036, EC 4.2.1.12). Catalysed by phosphogluconate dehydratase: edd (LPW13_02445).
4. 2-Dehydro-3-deoxy-6-phospho-D-gluconate <=> D-Glyceraldehyde 3-phosphate + Pyruvate (R05605, EC 4.1.2.14). Catalysed by 2-dehydro-3-deoxyphosphogluconate aldolase / (4S)-4-hydroxy-2-oxoglutarate aldolase: LPW13_02460.

Reaction sequence 7
1. Glycine + Lipoylprotein <=> [Protein]-S8-aminomethyldihydrolipoyllysine + CO2 (R03425, EC 1.4.4.2). Catalysed by glycine cleavage system P protein (glycine dehydrogenase): gcvP (LPW13_02305).
2. [Protein]-S8-aminomethyldihydrolipoyllysine + Tetrahydrofolate <=> Dihydrolipoylprotein + 5,10-Methylenetetrahydrofolate + Ammonia (R04125, EC 2.1.2.10). Catalysed by glycine cleavage system T protein (aminomethyltransferase): gcvT (LPW13_13540).
3. Dihydrolipoylprotein => Lipoylprotein. Dihydrolipoylprotein + NAD+ <=> Lipoylprotein + NADH + H+ (R03815, EC 1.8.1.4). Catalysed by dihydrolipoyl dehydrogenase: lpdA.
4. From the substrate of step 2: Glycine + Tetrahydrofolate => Ammonia + 5,10-Methylenetetrahydrofolate. Glycine + Tetrahydrofolate + NAD+ <=> 5,10-Methylenetetrahydrofolate + Ammonia + CO2 + NADH + H+ (R01221, EC 1.4.1.27). Catalysed by glycine cleavage system P protein (glycine dehydrogenase): gcvP; dihydrolipoyl dehydrogenase: lpdA; glycine cleavage system T protein (aminomethyltransferase): gcvT; glycine cleavage system H protein: gcvH (LPW13_13535).

Reaction sequence 8
1. 3-Phospho-D-glycerate => 3-Phosphonooxypyruvate. 3-Phospho-D-glycerate + NAD+ <=> 3-Phosphonooxypyruvate + NADH + H+ (R01513, EC 1.1.1.95). Catalysed by D-3-phosphoglycerate dehydrogenase / 2-oxoglutarate reductase: serA (LPW13_14000).
2. 3-Phosphonooxypyruvate => O-Phospho-L-serine. O-Phospho-L-serine + 2-Oxoglutarate <=> 3-Phosphonooxypyruvate + L-Glutamate (R04173, EC 2.6.1.52). Catalysed by phosphoserine aminotransferase: serC (LPW13_05570).
3. O-Phospho-L-serine => L-Serine. O-Phospho-L-serine + H2O <=> L-Serine + Orthophosphate (R00582, EC 3.1.3.3). Catalysed by phosphoserine phosphatase: serB (LPW13_17085).

Reaction sequence 9
1. L-Serine => O-Acetyl-L-serine. L-Serine + Acetyl-CoA <=> O-Acetyl-L-serine + CoA (R00586, EC 2.3.1.30). Catalysed by serine O-acetyltransferase: cysE (LPW13_10740), cysE (LPW13_17130).
2. O-Acetyl-L-serine + Hydrogen sulfide => L-Cysteine. O-Acetyl-L-serine + Hydrogen sulfide <=> L-Cysteine + Acetate (R00897, EC 2.5.1.47). Catalysed by cysteine synthase: cysK (LPW13_16820).

Reaction sequence 10
1. Acetyl-CoA <=> Acetyl phosphate. Acetyl-CoA + Orthophosphate <=> CoA + Acetyl phosphate (R00230, EC 2.3.1.8). Catalysed by phosphate acetyltransferase: pta (LPW13_06985).
2. Acetyl phosphate <=> Acetate. ATP + Acetate <=> ADP + Acetyl phosphate (R00315, EC 2.7.2.1). Catalysed by acetate kinase: LPW13_06990.

Reaction sequence 11 (genes listed for only part of it)
1. Glycine => L-Serine. 5,10-Methylenetetrahydrofolate + Glycine + H2O <=> Tetrahydrofolate + L-Serine (R00945, EC 2.1.2.1). Catalysed by glycine hydroxymethyltransferase: LPW13_00505.
2. L-Serine => Hydroxypyruvate. Reaction R00588. No gene is listed for this step.
3. Hydroxypyruvate => D-Glycerate. D-Glycerate + NAD+ <=> Hydroxypyruvate + NADH + H+ (R01388, EC 1.1.1.29). Catalysed by glycerate dehydrogenase: LPW13_11180.
4. D-Glycerate => 2-Phospho-D-glycerate. D-Glycerate + ATP <=> 2-Phospho-D-glycerate + ADP (R08572, EC 2.7.1.165). Catalysed by glycerate 2-kinase: LPW13_01470.
5. 2-Phospho-D-glycerate <=> Phosphoenolpyruvate. Reaction R00658 (eno), as in step 9 of reaction sequence 2.
6. Phosphoenolpyruvate => Oxaloacetate. Orthophosphate + Oxaloacetate <=> H2O + Phosphoenolpyruvate + CO2 (R00345, EC 4.1.1.31). Catalysed by phosphoenolpyruvate carboxylase: ppc (LPW13_14410).
7. Oxaloacetate <=> (S)-Malate. Reaction R00342 (LPW13_06870), as in step 10 of reaction sequence 3.
8. (S)-Malate => L-Malyl-CoA. Reaction R01256. No gene is listed for this step.
9. L-Malyl-CoA <=> Glyoxylate. Reaction R00473. No gene is listed for this step.
10. Glyoxylate => Glycine. Reaction R00588. No gene is listed for this step.

Further reactions
  Acetyl-CoA => Malonyl-CoA. ATP + Acetyl-CoA + HCO3- <=> ADP + Orthophosphate + Malonyl-CoA (R00742, EC 6.4.1.2). Catalysed by acetyl-CoA carboxylase, biotin carboxylase subunit: accC (LPW13_13405); acetyl-CoA carboxylase carboxyl transferase subunit alpha: LPW13_09720; acetyl-CoA carboxylase carboxyl transferase subunit beta: accD (LPW13_04410); acetyl-CoA carboxylase biotin carboxyl carrier protein: accB (LPW13_13400).
  3-Hydroxypropionyl-CoA => Propenoyl-CoA. 3-Hydroxypropionyl-CoA <=> Propenoyl-CoA + H2O (R03045, EC 4.2.1.17). Catalysed by 3-hydroxyacyl-CoA dehydrogenase / enoyl-CoA hydratase / 3-hydroxybutyryl-CoA epimerase / enoyl-CoA isomerase: fadB (LPW13_08505).
  Crotonoyl-CoA <=> (S)-3-Hydroxybutanoyl-CoA. (S)-3-Hydroxybutanoyl-CoA <=> Crotonoyl-CoA + H2O (R03026, EC 4.2.1.17). Catalysed by 3-hydroxyacyl-CoA dehydrogenase / enoyl-CoA hydratase / 3-hydroxybutyryl-CoA epimerase / enoyl-CoA isomerase: fadB.
  (S)-3-Hydroxybutanoyl-CoA <=> Acetoacetyl-CoA. (S)-3-Hydroxybutanoyl-CoA + NAD+ <=> Acetoacetyl-CoA + NADH + H+ (R01975, EC 1.1.1.35). Catalysed by 3-hydroxyacyl-CoA dehydrogenase / enoyl-CoA hydratase / 3-hydroxybutyryl-CoA epimerase / enoyl-CoA isomerase: fadB; 3-hydroxyacyl-CoA dehydrogenase: LPW13_04700.
  Acetoacetyl-CoA <=> Acetyl-CoA. 2 Acetyl-CoA <=> CoA + Acetoacetyl-CoA (R00238, EC 2.3.1.16, 2.3.1.9). Catalysed by acetyl-CoA C-acetyltransferase: LPW13_02790, LPW13_09240.
  Pyruvate => Phosphoenolpyruvate. ATP + Pyruvate + H2O <=> AMP + Phosphoenolpyruvate + Orthophosphate (R00199, EC 2.7.9.2). Catalysed by pyruvate, water dikinase: ppsA (LPW13_06955).
  D-Erythrose 4-phosphate + Glycerone phosphate => Sedoheptulose 1,7-bisphosphate. Sedoheptulose 1,7-bisphosphate <=> Glycerone phosphate + D-Erythrose 4-phosphate (R01829, EC 4.1.2.13). Catalysed by fructose-bisphosphate aldolase, class II: fba.
  Hydrogen peroxide => Oxygen. 2 Hydrogen peroxide <=> Oxygen + 2 H2O (R00009, EC 1.11.1.6). Catalysed by catalase: LPW13_03565.
  (S)-Malate <=> Pyruvate. (S)-Malate + NAD+ <=> Pyruvate + CO2 + NADH + H+ (R00214, EC 1.1.1.38). Catalysed by malate dehydrogenase (oxaloacetate-decarboxylating): LPW13_11085.
  Acetate => Acetyl-CoA. ATP + Acetate + CoA <=> AMP + Diphosphate + Acetyl-CoA (R00235, EC 6.2.1.1). Catalysed by acetyl-CoA synthetase: acs (LPW13_10330), acs (LPW13_17225).
  10-Formyltetrahydrofolate => 5,10-Methenyltetrahydrofolate. 5,10-Methenyltetrahydrofolate + H2O <=> 10-Formyltetrahydrofolate + H+ (R01655, EC 3.5.4.9). Catalysed by methylenetetrahydrofolate dehydrogenase (NADP+) / methenyltetrahydrofolate cyclohydrolase: folD (LPW13_08140).
  5,10-Methenyltetrahydrofolate => 5,10-Methylenetetrahydrofolate. 5,10-Methylenetetrahydrofolate + NADP+ <=> 5,10-Methenyltetrahydrofolate + NADPH (R01220, EC 1.5.1.5). Catalysed by methylenetetrahydrofolate dehydrogenase (NADP+) / methenyltetrahydrofolate cyclohydrolase: folD.
  5,10-Methylenetetrahydrofolate => 5-Methyltetrahydrofolate. 5-Methyltetrahydrofolate + NAD+ <=> 5,10-Methylenetetrahydrofolate + NADH + H+ (R07168, EC 1.5.1.54). Catalysed by methylenetetrahydrofolate reductase (NADH): metF (LPW13_14200).
  Propanoyl-CoA => Propenoyl-CoA. Propanoyl-CoA + Oxygen <=> Propenoyl-CoA + Hydrogen peroxide (R12356, EC 1.3.3.6). Catalysed by acyl-CoA oxidase: LPW13_12355.
  3-Oxopropanoate => Acetyl-CoA. 3-Oxopropanoate + CoA + NAD+ <=> Acetyl-CoA + CO2 + NADH + H+ (R00705, EC 1.2.1.18, 1.2.1.27). Catalysed by malonate-semialdehyde dehydrogenase (acetylating) / methylmalonate-semialdehyde dehydrogenase: LPW13_13905.
  3-Oxopropanoate => Acetyl-CoA. 3-Oxopropanoate + CoA + NADP+ <=> Acetyl-CoA + CO2 + NADPH + H+ (R00706, EC 1.2.1.18). Catalysed by malonate-semialdehyde dehydrogenase (acetylating) / methylmalonate-semialdehyde dehydrogenase: LPW13_13905.
  2-Dehydro-3-deoxy-D-gluconate => 2-Dehydro-3-deoxy-6-phospho-D-gluconate. ATP + 2-Dehydro-3-deoxy-D-gluconate <=> ADP + 2-Dehydro-3-deoxy-6-phospho-D-gluconate (R01541, EC 2.7.1.45). Catalysed by 2-dehydro-3-deoxygluconokinase: LPW13_17470.
  Oxaloacetate => Phosphoenolpyruvate. ATP + Oxaloacetate <=> ADP + Phosphoenolpyruvate + CO2 (R00341, EC 4.1.1.49). Catalysed by phosphoenolpyruvate carboxykinase (ATP): LPW13_16785.
  (S)-Malate <=> Pyruvate + CO2. (S)-Malate + NADP+ <=> Pyruvate + CO2 + NADPH + H+ (R00216, EC 1.1.1.40). Catalysed by malate dehydrogenase (oxaloacetate-decarboxylating)(NADP+): LPW13_16545.
  D-Ribose 5-phosphate <=> 5-Phospho-alpha-D-ribose 1-diphosphate. ATP + D-Ribose 5-phosphate <=> AMP + 5-Phospho-alpha-D-ribose 1-diphosphate (R01049, EC 2.7.6.1). Catalysed by ribose-phosphate pyrophosphokinase: LPW13_02525.
  Pyruvate => Acetyl-CoA. Pyruvate + CoA + NAD+ <=> Acetyl-CoA + CO2 + NADH + H+ (R00209, EC 1.2.1.104). Catalysed by pyruvate dehydrogenase E1 component: aceE (LPW13_10940); dihydrolipoyl dehydrogenase: lpdA; pyruvate dehydrogenase E2 component (dihydrolipoyllysine-residue acetyltransferase): aceF (LPW13_10935).
  Crotonoyl-CoA => Butanoyl-CoA. Butanoyl-CoA + NAD+ <=> Crotonoyl-CoA + NADH + H+ (R01171, EC 1.3.1.44). Catalysed by enoyl-[acyl-carrier protein] reductase / trans-2-enoyl-CoA reductase (NAD+): LPW13_10865.
  Butanoyl-CoA => Crotonoyl-CoA. Butanoyl-CoA + FAD <=> FADH2 + Crotonoyl-CoA (R01175, EC 1.3.3.6). Catalysed by acyl-CoA oxidase: LPW13_12355.
  2-Oxoglutarate => Succinyl-CoA. 2-Oxoglutarate + CoA + NAD+ <=> Succinyl-CoA + CO2 + NADH + H+ (R08549, EC 1.2.1.105). Catalysed by 2-oxoglutarate dehydrogenase E1 component: LPW13_03395; dihydrolipoyl dehydrogenase: lpdA; 2-oxoglutarate dehydrogenase E2 component (dihydrolipoamide succinyltransferase): odhB.
  alpha-D-Glucose 6-phosphate <=> beta-D-Fructose 6-phosphate (R02740, EC 5.3.1.9). Catalysed by glucose-6-phosphate isomerase: pgi.
  L-Serine => Ammonia + Pyruvate. L-Serine <=> Pyruvate + Ammonia (R00220, EC 4.3.1.17, 4.3.1.19). Catalysed by L-serine dehydratase: LPW13_06395; threonine dehydratase: LPW13_03930, ilvA (LPW13_13620).
  Formaldehyde => Formate. S-Formylglutathione + H2O <=> Formate + Glutathione (R00527, EC 3.1.2.12). Catalysed by S-formylglutathione hydrolase: fghA (LPW13_13505).
  Formaldehyde => Formate. S-(Hydroxymethyl)glutathione + NAD+ <=> S-Formylglutathione + NADH + H+ (R06983, EC 1.1.1.284). Catalysed by S-(hydroxymethyl)glutathione dehydrogenase / alcohol dehydrogenase: LPW13_13500.

This pathway is Carbon metabolism - Microbulbifer celer.
KEGG pathway mcel01200
Class: Pathway map

Modules complete in this genome
  Serine biosynthesis, glycerate-3P => serine (M00020)
  Cysteine biosynthesis, serine => cysteine (M00021)
  Citrate cycle, first carbon oxidation, oxaloacetate => 2-oxoglutarate (M00010)
  Citrate cycle, second carbon oxidation, 2-oxoglutarate => oxaloacetate (M00011)
  Glyoxylate cycle (M00012)
  Glycolysis, core module involving three-carbon compounds (M00002)
  Pentose phosphate pathway (Pentose phosphate cycle) (M00004)
  PRPP biosynthesis, ribose-5P => PRPP (M00005)
  Pentose phosphate pathway, oxidative phase, glucose-6P => ribulose-5P (M00006)
  Glycolysis (Embden-Meyerhof pathway), glucose => pyruvate (M00001)
  Pentose phosphate pathway, non-oxidative phase, fructose-6P => ribose-5P (M00007)
  Entner-Doudoroff pathway, glucose-6P => glyceraldehyde-3P + pyruvate (M00008)
  Citrate cycle (TCA cycle, Krebs cycle) (M00009)
  Glycine cleavage system (M00621)
  Phosphate acetyltransferase-acetate kinase pathway, acetyl-CoA => acetate (M00579)
  CAM (Crassulacean acid metabolism), dark (M00168)
  Pyruvate oxidation, pyruvate => acetyl-CoA (M00307)
  Methylcitrate cycle (M00982)
